Nucleotide interconversion in Clostridium innocuum 2959
Subsystem of AGORA 1.03 Clostridium innocuum 2959, a genome-scale metabolic model of Clostridium innocuum 2959. It holds 68 reactions and 44 genes.

- ATP + Deoxycytidine ⇌ ADP + dCMP + H+ in the cytosol. deoxycytidine kinase, no gene assigned.
- ATP + dCMP ⇌ ADP + dCDP in the cytosol. Cytidylate Kinase (dCMP) (EC 2.7.4.13, 2.7.4.14, 2.7.4.25), encoded by g.32468.CDS.3991 or g.32468.CDS.575.
- AMP + dCTP ⇌ ADP + dCDP in the cytosol. adenylate kinase (dCTP), encoded by 999413.4.peg.1839.
- ATP + dCDP ⇌ ADP + dCTP in the cytosol. Nucleoside-Diphosphate Kinase (ATP:dCDP) (EC 2.7.4.6), encoded by g.32468.CDS.2840.
- AMP + ATP ⇌ 2 ADP in the cytosol. Adenylate Kinase (EC 2.7.4.3), encoded by 999413.4.peg.1839.
- AMP + GTP ⇌ ADP + GDP in the cytosol. Adentylate Kinase (GTP) (EC 2.7.4.10, 2.7.4.4), encoded by 999413.4.peg.1839.
- ATP → 3,5-cyclic AMP(1-) + Diphosphate in the cytosol. Adenylate Cyclase (EC 4.6.1.1), encoded by g.32468.CDS.1621 or g.32468.CDS.1621.
- ADPribose + H2O → AMP + 2 H+ + alpha-D-Ribose 5-phosphate in the cytosol. ADPribose Diphosphatase (EC 3.6.1.13), encoded by g.32468.CDS.3344.
- L-aspartate(1-) + GTP + IMP → N6-(1,2-Dicarboxyethyl)-AMP + GDP + 2 H+ + phosphate in the cytosol. Adenylosuccinate Synthase (EC 6.3.4.4), encoded by 999413.4.peg.3623.
- H2O + adenosine 3,5-bismonophosphate(4-) → AMP + phosphate in the cytosol. 3, 5-Bisphosphate Nucleotidase (EC 3.1.3.7, 3.1.3.97), encoded by unknown gene.
- ATP + Cytidine → ADP + CMP + H+ in the cytosol. ATPcytidine 5-Phosphotransferase (EC 2.7.1.213, 2.7.1.48), encoded by g.32468.CDS.3852 or g.32468.CDS.2168.
- Cytidine + GTP → CMP + GDP + H+ in the cytosol. cytidine kinase (GTP) (EC 2.7.1.213, 2.7.1.48), encoded by g.32468.CDS.3852 or g.32468.CDS.2168.
- ATP + CMP ⇌ ADP + CDP in the cytosol. Cytidylate Kinase (CMP) (EC 2.7.4.14, 2.7.4.25), encoded by g.32468.CDS.3991 or g.32468.CDS.575.
- AMP + CTP ⇌ ADP + CDP in the cytosol. adenylate kinase (CTP), encoded by 999413.4.peg.1839.
- ATP + CDP ⇌ ADP + CTP in the cytosol. Nucleoside-Diphosphate Kinase (ATP:CDP) (EC 2.7.4.6), encoded by g.32468.CDS.2840.
- CTP + Reduced thioredoxin → dCTP + H2O + Oxidized thioredoxin in the cytosol. ribonucleoside-triphosphate reductase (CTP) (EC 1.17.4.2), encoded by g.32468.CDS.1297 or g.32468.CDS.48 or g.32468.CDS.2511.
- CDP + Reduced thioredoxin → dCDP + H2O + Oxidized thioredoxin in the cytosol. Ribonucleoside-Diphosphate Reductase (CDP) (EC 1.17.4.1), encoded by g.32468.CDS.3504 or (unknown gene and g.32468.CDS.3132 and unknown gene) or g.32468.CDS.3192.
- ATP + Deoxyuridine → ADP + dUMP + H+ in the cytosol. Deoxyuridine Kinase (ATP:Deoxyuridine) (EC 2.7.1.145, 2.7.1.21), encoded by g.32468.CDS.1739.
- ATP + dUMP ⇌ ADP + dUDP in the cytosol. ATP:dUMP Phosphotransferase, encoded by g.32468.CDS.3271 or (g.32468.CDS.3837 or g.32468.CDS.1314).
- AMP + dUTP ⇌ ADP + dUDP in the cytosol. adenylate kinase (dUTP), encoded by 999413.4.peg.1839.
- ATP + dUDP ⇌ ADP + dUTP in the cytosol. Nucleoside-Diphosphate Kinase (ATP:dUDP) (EC 2.7.4.6), encoded by g.32468.CDS.2840.
- Deoxyuridine + phosphate ⇌ 2-Deoxy-D-ribose 1-phosphate + uracil in the cytosol. Deoxyuridine Phosphorylase (EC 2.4.2.1, 2.4.2.2, 2.4.2.3), encoded by (g.32468.CDS.4274 or g.32468.CDS.2045 or g.32468.CDS.2858) or g.32468.CDS.3017.
- H2O + IMP + NAD+ → H+ + NADH + Xanthosine 5-phosphate in the cytosol. IMP Dehydrogenase (EC 1.1.1.205), encoded by 999413.4.peg.1697.
- ATP + L-glutamine + H2O + Xanthosine 5-phosphate → AMP + L-glutamate(1-) + GMP + 2 H+ + Diphosphate in the cytosol. GMP Synthase (EC 6.3.5.2), encoded by 999413.4.peg.2650 or 999413.4.peg.3285 or 999413.4.peg.3286.
- ATP + GMP ⇌ ADP + GDP in the cytosol. Guanylate Kinase (GMP:ATP) (EC 2.7.4.8), encoded by (g.32468.CDS.3837 or g.32468.CDS.1314) or (g.32468.CDS.1314 or g.32468.CDS.3837).
- dATP + GMP ⇌ dADP + GDP in the cytosol. guanylate kinase (GMPdATP) (EC 2.7.4.8), encoded by g.32468.CDS.3837 or g.32468.CDS.1314.
- AMP + dATP ⇌ ADP + dADP in the cytosol. adenylate kinase (dATP), encoded by 999413.4.peg.1839.
- ATP + dADP ⇌ ADP + dATP in the cytosol. Nucleoside-Diphosphate Kinase (ATP:dADP) (EC 2.7.4.6), encoded by g.32468.CDS.2840.
- ATP + dAMP(2-) ⇌ ADP + dADP in the cytosol. ATP:AMP Phosphotransferase Ec:2.7.4.11, encoded by g.32468.CDS.1511.
- GMP + H2O → Guanosine + phosphate in the cytosol. 5-Nucleotidase (GMP) (EC 3.1.3.5), encoded by g.32468.CDS.3765.
- Guanosine + H2O → Guanine + D-ribose in the cytosol. Guanosine ribohydrolase (EC 3.2.2.1, 3.2.2.8), encoded by g.32468.CDS.719.
- Guanosine + H2O + H+ ⇌ Ammonium + xanthosine in the cytosol. Guanosine Aminohydrolase (EC 3.5.4.15), encoded by g.32468.CDS.2248.
- phosphate + xanthosine ⇌ alpha-D-Ribose 1-phosphate + Xanthine in the cytosol. Purine-Nucleoside Phosphorylase (Xanthosine) (EC 2.4.2.-, 2.4.2.1), encoded by g.32468.CDS.2858 or g.32468.CDS.4274 or g.32468.CDS.2045.
- Adenosine + phosphate ⇌ Adenine + alpha-D-Ribose 1-phosphate in the cytosol. Purine-Nucleoside Phosphorylase (Adenosine) (EC 2.4.2.1), encoded by g.32468.CDS.4274 or g.32468.CDS.2045 or g.32468.CDS.2858.
- Adenine + H2O + H+ → Hypoxanthine + Ammonium in the cytosol. adenine deaminase (EC 3.5.4.2), encoded by g.32468.CDS.754 or g.32468.CDS.438.
- H2O + Hypoxanthine + NAD+ → H+ + NADH + Xanthine in the cytosol. hypoxanthine dehydrogenase (EC 1.17.1.4), encoded by g.32468.CDS.1588 or g.32468.CDS.1148.
- H2O + xanthosine → D-ribose + Xanthine in the cytosol. Xanthosine hydrolase (EC 3.2.2.1), encoded by g.32468.CDS.719.
- H2O + Xanthosine 5-phosphate → phosphate + xanthosine in the cytosol. 5-Nucleotidase (XMP) (EC 3.1.3.5), encoded by g.32468.CDS.3765.
- H2O + Inosine → Hypoxanthine + D-ribose in the cytosol. Inosine hydrolase (EC 3.2.2.1, 3.2.2.2, 3.2.2.8), encoded by g.32468.CDS.719.
- ATP + GDP ⇌ ADP + GTP in the cytosol. Nucleoside-Diphosphate Kinase (ATP:GDP) (EC 2.7.4.6), encoded by g.32468.CDS.2840.
- ATP + UDP ⇌ ADP + UTP in the cytosol. Nucleoside-Diphosphate Kinase (ATP:UDP) (EC 2.7.4.6), encoded by 999413.4.peg.2032.
- ATP + Ammonium + UTP → ADP + CTP + 2 H+ + phosphate in the cytosol. CTP Synthase (NH3) (EC 6.3.4.2), encoded by g.32468.CDS.3488 or g.32468.CDS.4662.
- Cytidine + UTP → CMP + H+ + UDP in the cytosol. UTPcytidine 5-phosphotransferase, encoded by g.32468.CDS.3852 or g.32468.CDS.2168.
- Reduced thioredoxin + UTP → dUTP + H2O + Oxidized thioredoxin in the cytosol. ribonucleoside-triphosphate reductase (UTP) (EC 1.17.4.2), encoded by g.32468.CDS.48 or g.32468.CDS.1297 or g.32468.CDS.2511.
- AMP + UTP ⇌ ADP + UDP in the cytosol. Uridine triphosphate:AMP phosphotransferase, encoded by 999413.4.peg.1839.
- dAMP(2-) + H2O → 2-deoxyadenosine + phosphate in the cytosol. 5-Nucleotidase (dAMP) (EC 3.1.3.5, 3.1.3.89), encoded by g.32468.CDS.3765.
- AMP + H2O → Adenosine + phosphate in the cytosol. 5-Nucleotidase (AMP) (EC 3.1.3.5), encoded by g.32468.CDS.3765.
- Adenosine + ATP → ADP + AMP + H+ in the cytosol. Adenosine Kinase (EC 2.7.1.20, 2.7.1.74), encoded by g.32468.CDS.3067.
- ADP + Reduced thioredoxin → dADP + H2O + Oxidized thioredoxin in the cytosol. Ribonucleoside-Diphosphate Reductase (ADP) (EC 1.17.4.1), encoded by g.32468.CDS.3504 or (unknown gene and g.32468.CDS.3132 and unknown gene) or g.32468.CDS.3192.
- GDP + Reduced thioredoxin → dGDP + H2O + Oxidized thioredoxin in the cytosol. Ribonucleoside-Diphosphate Reductase (GDP) (EC 1.17.4.1), encoded by g.32468.CDS.3504 or (unknown gene and g.32468.CDS.3132 and unknown gene) or g.32468.CDS.3192.
- AMP + dGTP ⇌ ADP + dGDP in the cytosol. adenylate kinase (dGTP), encoded by 999413.4.peg.1839.
- ATP + dGMP ⇌ ADP + dGDP in the cytosol. Deoxyguanylate Kinase (dGMP:ATP) (EC 2.7.4.12, 2.7.4.13, 2.7.4.8), encoded by (g.32468.CDS.3837 or g.32468.CDS.1314) or (g.32468.CDS.1314 or g.32468.CDS.3837).
- ATP + dGDP ⇌ ADP + dGTP in the cytosol. Nucleoside-Diphosphate Kinase (ATP:dGDP) (EC 2.7.4.6), encoded by g.32468.CDS.2840.
- dGTP + H2O → Deoxyguanosine + triphosphate(5-) in the cytosol. Nucleoside triphosphate tripolyhydrolase (EC 3.1.5.1), encoded by g.32468.CDS.618 or g.32468.CDS.2573 or g.32468.CDS.621.
- ATP + Deoxyguanosine → ADP + dGMP + H+ in the cytosol. ATP:Deoxyguanosine 5-Phosphotransferase, no gene assigned.
- dGMP + H2O → Deoxyguanosine + phosphate in the cytosol. 5-Nucleotidase (dGMP) (EC 3.1.3.5, 3.1.3.89), encoded by g.32468.CDS.3765.
- AMP + triphosphate(5-) ⇌ ADP + Diphosphate in the cytosol. adenylate kinase (Inorganic triphosphate) (EC 2.7.4.3), encoded by g.32468.CDS.1511.
- Reduced thioredoxin + UDP → dUDP + H2O + Oxidized thioredoxin in the cytosol. Ribonucleoside-Diphosphate Reductase (UDP) (EC 1.17.4.1), encoded by g.32468.CDS.3504 or (unknown gene and g.32468.CDS.3132 and unknown gene) or g.32468.CDS.3192.
- ATP + Reduced thioredoxin → dATP + H2O + Oxidized thioredoxin in the cytosol. ribonucleoside-triphosphate reductase (ATP) (EC 1.17.4.2), encoded by g.32468.CDS.2511 or g.32468.CDS.1297 or g.32468.CDS.48.
- GTP + Reduced thioredoxin → dGTP + H2O + Oxidized thioredoxin in the cytosol. ribonucleoside-triphosphate reductase (GTP) (EC 1.17.4.2), encoded by g.32468.CDS.2511 or g.32468.CDS.1297 or g.32468.CDS.48.
- ATP + Thymidine → ADP + dTMP + H+ in the cytosol. Thymidine Kinase (ATP:Thymidine) (EC 2.7.1.145, 2.7.1.21), encoded by g.32468.CDS.1739.
- ATP + dTMP → ADP + dTDP in the cytosol. DTMP Kinase (EC 2.7.4.12, 2.7.4.13, 2.7.4.9), encoded by g.32468.CDS.1158.
- AMP + dTTP ⇌ ADP + dTDP in the cytosol. adenylate kinase (dTTP), encoded by 999413.4.peg.1839.
- ATP + dTDP ⇌ ADP + dTTP in the cytosol. Nucleoside-Diphosphate Kinase (ATP:dTDP) (EC 2.7.4.6), encoded by g.32468.CDS.2840.
- dTTP + H2O → dTMP + H+ + Diphosphate in the cytosol. Nucleoside triphosphate pyrophosphorylase (dttp) (EC 3.6.1.19, 3.6.1.9), no gene assigned.
- ATP + UMP ⇌ ADP + UDP in the cytosol. UMP Kinase (EC 2.7.4.14, 2.7.4.22, 2.7.4.4), encoded by 999413.4.peg.3510.
- Cytidine + ITP(3-) → CMP + H+ + IDP(3-) in the cytosol. ITPcytidine 5-phosphotransferase, encoded by g.32468.CDS.575 or g.32468.CDS.3991.
- ATP + IDP(3-) ⇌ ADP + ITP(3-) in the cytosol. Nucleoside-Diphosphate Kinase (ATP:IDP) (EC 2.7.4.6), encoded by g.32468.CDS.2840.